Fatty Acid Degradation in Pseudomonas putida KT2440
Subsystem of IJN1463EXP_duplicated (brsynth/damn_library), a genome-scale metabolic model of Pseudomonas putida KT2440. It holds 4 reactions and 4 genes.
The model file names no subsystems; reactions are grouped by the subsystem or pathway that their identifiers have in BiGG, VMH, KEGG or MetaCyc, so a group may be only a fragment of its pathway.

- ATP + CoA + Tetradecanoate (n-C14:0) → AMP + Diphosphate + Tetradecanoyl-CoA (n-C14:0CoA) in the cytosol. Fatty acid  CoA ligase  tetradecanoate, encoded by fadD-I [PP_4549] or fadD-II [PP_4550].
- (R)-3-Hydroxybutyryl-CoA + H2O → (R)-3-Hydroxybutanoate + CoA + H+ in the cytosol. R hydroxy acyl CoA thioesterase  C40, encoded by tesB [PP_4762].
- (S)-3-Hydroxybutanoyl-CoA → (R)-3-Hydroxybutyryl-CoA in the cytosol. 3 hydroxyacyl CoA dehydratase  3 hydroxybutanoyl CoA, encoded by fadB [PP_2136].
- (R)-3-Hydroxybutyryl-CoA → (S)-3-Hydroxybutanoyl-CoA in the cytosol. 3 hydroxyacyl CoA dehydratase  3 hydroxybutanoyl CoA, no gene assigned.